polyphosphate metabolism in an organism or community that the file does not name
Subsystem of TRUNC_070 (petemeng/metagenomics-best-practices), a genome-scale metabolic model of an organism or community that the file does not name. It holds 3 reactions and 4 genes.

reaction | equation | compartment | EC | gene rule | PMID
polyphosphate kinase | ATP + PPi <=> ADP + Triphosphate | cytosol | 2.7.4.1 | TRUNC_070__k141_33607_15 or TRUNC_070__k141_55353_17 | -
Guanosine 3'-diphosphate 5'-triphosphate 5'-phosphohydrolase | H2O + Guanosine 5'-triphosphate,3'-diphosphate => H+ + Phosphate + Guanosine 3',5'-bis(diphosphate) | cytosol | 3.6.1.11 | TRUNC_070__k141_21507_97 or TRUNC_070__k141_22184_5 or TRUNC_070__k141_33607_15 | -
polyphosphate kinase | ATP + Phosphate => ADP + PPi | cytosol | 2.7.4.1 | TRUNC_070__k141_33607_15 or TRUNC_070__k141_55353_17 | -